SRR9220133.asm1 (Gibbons-Lab/2021_microbiome_course_data): Glycine, serine and threonine metabolism
Organism: an organism or community that the file does not name
8 reactions and 15 genes.
The model file names no subsystems; reactions are grouped by the subsystem or pathway that their identifiers have in BiGG, VMH, KEGG or MetaCyc, so a group may be only a fragment of its pathway.

reaction | equation | compartment | EC | gene rule | PMID
CHOLD3 | Choline + NADP+ → Betaine aldehyde + H+ + NADPH | cytosol | - | k141_140_4 or k141_162_35 | -
BEF | Betaine aldehyde + FAD + H2O → FADH2 + Glycine betaine + H+ | cytosol | - | k141_6_60 | -
Betaine-aldehyde dehydrogenase | Betaine aldehyde + H2O + NAD+ → Glycine betaine + 2 H+ + NADH | cytosol | 1.2.1.8 | k141_154_153 or k141_68_161 or k141_6_59 | -
DABAAT | L-2,4-Diaminobutanoate + 2-Oxoglutarate + H+ → L-Aspartate 4-semialdehyde + L-Glutamate | cytosol | 2.6.1.76 | k141_139_105 | -
Glycine-cleavage complex | Glycine + H+ + Lipoylprotein S2X → S Aminomethyldihydrolipoylprotein CH6NS2X + CO2 | cytosol | 1.4.4.2 | k141_70_66 or (k141_70_66 and k141_70_67) or (k141_70_66 and k141_70_68) or (k141_46_25 and k141_70_66 and k141_70_67) | -
2-Oxobutanoate dehydrogenase, cytosolic | 2-Oxobutanoate + CoA + NAD+ → CO2 + NADH + Propanoyl-CoA | cytosol | - | (k141_46_25 and k141_46_26) or (k141_46_26 and k141_6_66) | -
Serine racemase | L-Serine ⇌ D-Serine | cytosol | 5.1.1.10, 5.1.1.18 | k141_120_86 | -
L-serine ammonia-lyase | L-Serine → H+ + Ammonia + Pyruvate | cytosol | 4.3.1.15, 4.3.1.17, 4.3.1.19 | k141_101_8 | -

Genes: k141_6_60, k141_154_153, k141_68_161, k141_6_59, k141_140_4, k141_162_35, k141_139_105, k141_70_66, k141_70_67, k141_70_68, k141_46_25, k141_46_26, k141_6_66, k141_120_86, k141_101_8